# Sulfur cycle - Parasteatoda tepidariorum (common house spider)
KEGG pathway ptep01320
Organism: Parasteatoda tepidariorum (common house spider) (Eukaryotes > Animals > other Arthropods > Chelicerates)
Projected from a reference pathway through KEGG orthologs, so not all of it need apply to this organism.
Class: Pathway map

Reactions:
Sulfate => Adenylyl sulfate. ATP + Sulfate <=> Diphosphate + Adenylyl sulfate (R00529, EC 2.7.7.4). Catalysed by 3'-phosphoadenosine 5'-phosphosulfate synthase: Papss (107439293).
Adenylyl sulfate => 3'-Phosphoadenylyl sulfate. ATP + Adenylyl sulfate <=> ADP + 3'-Phosphoadenylyl sulfate (R00509, EC 2.7.1.25). Catalysed by 3'-phosphoadenosine 5'-phosphosulfate synthase: Papss.
